A KEGG organism pathway
Organism: Pseudonocardia sp. EC080610-09 (Prokaryotes > Bacteria > Actinomycetota > Pseudonocardia)
Derived from the reference map by orthology, which does not show that the pathway is active here.

[Genes]
  AD006_09480: preprotein translocase subunit SecY [K03076]
  AD006_09190: preprotein translocase subunit SecE [K03073]
  AD006_16960: preprotein translocase subunit SecG [K03075]
  AD006_16590: preprotein translocase subunit SecD [K03072]
  AD006_22405: preprotein translocase subunit SecD [K12257]
  AD006_16585: hypothetical protein [K03210]
  AD006_20830: preprotein translocase subunit YidC [K03217]
  AD006_05570: preprotein translocase subunit YidC [K03217]
  AD006_10435: preprotein translocase subunit SecA [K03070; EC 7.4.2.8]
  AD006_26245: signal recognition particle [K03106; EC 3.6.5.4]
  AD006_26275: cell division protein FtsY [K03110]
  AD006_23385: arsenic ABC transporter ATPase [K01551; EC 7.3.2.7, 7.3.-.-]
  AD006_07685: preprotein translocase subunit SecA [K03116]
  AD006_18905: preprotein translocase subunit TatA [K03116]
  AD006_23965: preprotein translocase subunit TatA [K03116]
  AD006_01045: preprotein translocase subunit TatB [K03117]
  AD006_18910: preprotein translocase subunit TatC [K03118]
  AD006_26190: signal peptidase I [K03100; EC 3.4.21.89]
  AD006_23130: signal peptidase [K03101; EC 3.4.23.36]
  AD006_18695: hypothetical protein [K13280; EC 3.4.21.89]

This pathway is Protein export - Pseudonocardia sp. EC080610-09.
KEGG pathway pseq03060
Class: Genetic Information Processing > Folding, sorting and degradation
